C_beijerinckii_791 (DriesClose/Validation-PaRMMoSaHN): all-trans-farnesol biosynthesis
Organism: an organism or community that the file does not name
4 reactions and 2 genes.

1. Isopentenyl-diphosphate delta3-delta2-isomerase, EC 5.3.3.2
   Isopentenyldiphosphate ⇌ DMAPP  (cytosol)
   Genes: HFBJIN_15970

2. Dimethylallyl-diphosphate:isopentenyl-diphosphate, EC 2.5.1.1
   Isopentenyldiphosphate + DMAPP ⇌ PPi + H+ + Geranyldiphosphate  (cytosol)
   Genes: HFBJIN_08790

3. Geranyl-diphosphate:isopentenyl-diphosphate geranyltrans-transferase, EC 2.5.1.10
   Isopentenyldiphosphate + Geranyldiphosphate → PPi + H+ + Farnesyldiphosphate  (cytosol)
   Genes: HFBJIN_08790

4. Isopentenyl phosphate isomerase, EC 5.3.3.2
   Isopentenyl phosphate ⇌ DMAP  (cytosol)
   Genes: HFBJIN_15970

Genes: HFBJIN_15970, HFBJIN_08790